One subsystem of 2702.329 (emmamglass/Gardnerella_Pangenome), a genome-scale metabolic model of Gardnerella vaginalis: 7 reactions and 7 genes.
The model file names no subsystems; reactions are grouped by the subsystem or pathway that their identifiers have in BiGG, VMH, KEGG or MetaCyc, so a group may be only a fragment of its pathway.
Identifiers like gvg:HMPREF0421_20695 are KEGG genes, often of other species, which seem to stand in for this genome's matching genes.

1. L-Fuconate hydro-lyase, EC 4.2.1.68
   L-Fuconate → 2-Dehydro-3-deoxy-L-fuconate + H2O  (cytosol)
   Genes: gvg:HMPREF0421_20695

2. L-fucose:NAD+ 1-oxidoreductase, EC 1.1.1.122
   L-Fucose + NAD ⇌ L-Fucono-1,5-lactone + NADH + H+  (cytosol)
   Genes: gvg:HMPREF0421_20694

3. L-Fuculose-1-Phosphate Lactaldehyde-Lyase, EC 4.1.2.17
   L-Fuculose1-phosphate ⇌ L-Lactaldehyde + Glycerone-phosphate  (cytosol)
   Genes: rpne:NCTC8284_00979

4. D-Fructose 1-phosphate D-glyceraldehyde-3-phosphate-lyase, EC 4.1.2.13
   D-fructose-1-phosphate ⇌ D-Glyceraldehyde + Glycerone-phosphate  (cytosol)
   Genes: gvh:HMPREF9231_1338

5. ATP:D-fructose 6-phosphotransferase, EC 2.7.1.1, 2.7.1.4
   ATP + D-Fructose ⇌ ADP + H+ + 6-O-phosphonato-beta-D-fructofuranose  (cytosol)
   Genes: gvh:HMPREF9231_0350

6. D-Mannose 6-phosphate 1,6-phosphomutase, EC 5.4.2.8
   D-Mannose1-phosphate ⇌ D-mannose-6-phosphate  (cytosol)
   Genes: hea:HL652_03140

7. Mannose-1-Phosphate Guanylyltransferase, EC 2.7.7.13
   GTP + D-Mannose1-phosphate → GDP-mannose + PPi  (cytosol)
   Genes: ful:C4N20_04100

Genes: gvg:HMPREF0421_20695, gvg:HMPREF0421_20694, rpne:NCTC8284_00979, gvh:HMPREF9231_0350, gvh:HMPREF9231_1338, hea:HL652_03140, ful:C4N20_04100

Subsystem: Fructose and mannose metabolism